Methane metabolism in Salinibacter ruber (strain DSM 13855 / M31)
Subsystem of Path2Models BMID000000141040, a genome-scale metabolic model of Salinibacter ruber (strain DSM 13855 / M31). It holds 28 reactions and 47 genes.
The model assigns no subsystems; reactions are grouped by the KEGG pathway of their KEGG reaction, so a group may be only a fragment of its pathway. Arrows are two-way because the pipeline did not curate directions.

reaction | equation | compartment | EC | gene rule | PMID
D-fructose-1,6-bisphosphate D-glyceraldehyde-3-phosphate-lyase (glycerone-phosphate-forming) | D-fructofuranose 1,6-bisphosphate(4-) <-> D-glyceraldehyde 3-phosphate + glycerone phosphate | intracellular | 4.1.2.13 | SRU_1906 or MetaCyc_GCIK_2333_MONOMER | -
ATP:D-fructose-6-phosphate 1-phosphotransferase | H(+) + D-fructofuranose 1,6-bisphosphate(4-) + ADP <-> ATP + beta-D-fructofuranose 6-phosphate(2-) | intracellular | 2.7.1.11 | SRU_0825 or SRU_2111 or SRU_1474 or SRU_1856 or MetaCyc_GCIK_2821_MONOMER or MetaCyc_GCIK_2822_MONOMER | -
D-Fructose-1,6-bisphosphate 1-phosphohydrolase | H2O + D-fructofuranose 1,6-bisphosphate(4-) <-> beta-D-fructofuranose 6-phosphate(2-) + phosphate | intracellular | 3.1.3.11 | SRU_1474 or SRU_1856 or SRU_0825 or SRU_2111 or MetaCyc_GCIK_2335_MONOMER or MetaCyc_GCIK_2334_MONOMER | -
(S)-malate:NAD+ oxidoreductase | H(+) + NADH(2-) + oxaloacetate <-> NAD(+) + (S)-malate | intracellular | 1.1.1.299, 1.1.1.37, 1.1.1.38 | SRU_1571 or MetaCyc_GCIK_2638_MONOMER | -
(S)-Malate:CoA ligase (ADP-forming) | CoA + ATP + (S)-malate <-> (S)-malyl-CoA + ADP + phosphate | intracellular | 6.2.1.9 | - | -
(3S)-3-carboxy-3-hydroxypropanoyl-CoA glyoxylate-lyase (acetyl-CoA-forming) | acetyl-CoA(4-) + glyoxylate <-> (S)-malyl-CoA | intracellular | 4.1.3.24 | - | -
D-Glycerate:NAD+ 2-oxidoreductase | H(+) + NADH(2-) + 3-hydroxypyruvate <-> D-glycerate + NAD(+) | intracellular | 1.1.1.26, 1.1.1.29, 1.1.1.79, 1.1.1.81 | SRU_1550 | -
ATP:(R)-glycerate 2-phosphotransferase | H(+) + 2-phospho-D-glycerate + ADP <-> D-glycerate + ATP | intracellular | 2.7.1.165, 2.7.1.31 | - | -
methanol:NAD+ oxidoreductase | H(+) + NADH(2-) + formaldehyde <-> methanol + NAD(+) | intracellular | 1.1.1.244 | SRU_2405 | -
Methanol:oxygen oxidereductase | hydrogen peroxide + formaldehyde <-> methanol + dioxygen | intracellular | 1.1.3.13 | SRU_2405 | -
methanol:ferricytochrome-c oxidoreductase | 2 H(+) + 2 ferrocytochrome c + formaldehyde <-> methanol + 2 ferricytochrome c | intracellular | 1.1.2.7 | SRU_2405 | -
(R)-2-hydroxyacid:NAD+ oxidoreductase | H(+) + NADH(2-) + 3-sulfonatopyruvate(2-) <-> (R)-3-sulfolactate + NAD(+) | intracellular | 1.1.1.-, 1.1.1.272, 1.1.1.337 | - | -
(R)-2-phospho-3-sulfolactate phosphohydrolase | (2R)-2-O-phosphonato-3-sulfonatolactate(4-) + H2O <-> (R)-3-sulfolactate + phosphate | intracellular | 3.1.3.71 | SRU_1618 or MetaCyc_GCIK_2203_MONOMER | -
3-Phospho-D-glycerate:NAD+ 2-oxidoreductase | H(+) + NADH(2-) + 3-phospho-hydroxypyruvate <-> 3-phospho-D-glycerate + NAD(+) | intracellular | 1.1.1.95 | MetaCyc_GCIK_3099_MONOMER | -
2-Phospho-D-glycerate 2,3-phosphomutase | 3-phospho-D-glycerate <-> 2-phospho-D-glycerate | intracellular | 5.4.2.1, 5.4.2.4 | SRU_1349 or SRU_2355 or MetaCyc_GCIK_2464_MONOMER or MetaCyc_GCIK_2465_MONOMER | -
2-phospho-D-glycerate hydro-lyase (phosphoenolpyruvate-forming) | H2O + phosphoenolpyruvate <-> 2-phospho-D-glycerate | intracellular | 4.2.1.11 | SRU_0787 or MetaCyc_GCIK_2309_MONOMER | -
3-Phosphoserine:2-oxoglutarate aminotransferase | 2-oxoglutarate + O-phospho-L-serine <-> 3-phospho-hydroxypyruvate + L-glutamate | intracellular | 2.6.1.52 | SRU_2207 or MetaCyc_GCIK_3100_MONOMER | -
phosphate:oxaloacetate carboxy-lyase (adding phosphate;phosphoenolpyruvate-forming) | H(+) + oxaloacetate + phosphate <-> CO(2) + H2O + phosphoenolpyruvate | intracellular | 4.1.1.31 | SRU_0093 or SRU_1835 or SRU_2373 | -
pyruvate:ferredoxin 2-oxidoreductase (CoA-acetylating) | H(+) + CO(2) + reduced ferredoxin + acetyl-CoA(4-) <-> CoA + oxidized ferredoxin + pyruvate | intracellular | 1.2.7.-, 1.2.7.1 | SRU_1603 or SRU_1969 or SRU_1970 or SRU_1971 | -
ATP:pyruvate,water phosphotransferase | H2O + pyruvate + ATP <-> 2 H(+) + AMP + phosphoenolpyruvate + phosphate | intracellular | 2.7.9.2 | SRU_1138 or SRU_1027 or MetaCyc_GCIK_2877_MONOMER | -
(2R)-O-phospho-3-sulfolactate sulfo-lyase | (2R)-2-O-phosphonato-3-sulfonatolactate(4-) <-> phosphoenolpyruvate + HSO(3)(-) | intracellular | 4.4.1.19 | SRU_0020 or MetaCyc_GCIK_2202_MONOMER | -
acetyl-CoA:phosphate acetyltransferase | CoA + acetyl phosphate(2-) <-> acetyl-CoA(4-) + phosphate | intracellular | 2.3.1.8 | MetaCyc_GCIK_2629_MONOMER | -
Acetate:CoA ligase (AMP-forming) | diphosphate(3-) + AMP + acetyl-CoA(4-) <-> CoA + acetate + ATP | intracellular | 6.2.1.1 | SRU_1684 or SRU_1820 or MetaCyc_GCIK_2042_MONOMER or MetaCyc_GCIK_2043_MONOMER or MetaCyc_GCIK_2044_MONOMER | -
ATP:acetate phosphotransferase | acetyl phosphate(2-) + ADP <-> acetate + ATP | intracellular | 2.7.2.1, 2.7.2.15 | MetaCyc_GCIK_2916_MONOMER | -
O-phospho-L-serine phosphohydrolase | H2O + O-phospho-L-serine <-> L-serine + phosphate | intracellular | 3.1.3.2, 3.1.3.26, 3.1.3.3, 3.1.3.8 | - | -
5,10-Methylenetetrahydrofolate:glycine hydroxymethyltransferase | (6R)-5,10-methylenetetrahydrofolate + H2O + glycine <-> L-serine + (6S)-5,6,7,8-tetrahydrofolate | intracellular | 2.1.2.1 | SRU_0775 or SRU_1617 or MetaCyc_GCIK_2458_MONOMER | -
5,10-methylenetetrahydromethanopterin:glycine hydroxymethyltransferase | H2O + glycine + 5,10-methylenetetrahydromethanopterin(3-) <-> L-serine + 5,6,7,8-tetrahydromethanopterin(3-) | intracellular | 2.1.2.-, 2.1.2.1 | SRU_0775 | -
L-Serine:glyoxylate aminotransferase | L-serine + glyoxylate <-> glycine + 3-hydroxypyruvate | intracellular | 2.6.1.45 | SRU_0775 | -

Genes: SRU_1906, MetaCyc_GCIK_2333_MONOMER, SRU_0787, MetaCyc_GCIK_2309_MONOMER, SRU_1349, SRU_2355, MetaCyc_GCIK_2464_MONOMER, MetaCyc_GCIK_2465_MONOMER, SRU_0825, SRU_2111, SRU_1474, SRU_1856, MetaCyc_GCIK_2821_MONOMER, MetaCyc_GCIK_2822_MONOMER, MetaCyc_GCIK_2335_MONOMER, MetaCyc_GCIK_2334_MONOMER, SRU_1684, SRU_1820, MetaCyc_GCIK_2042_MONOMER, MetaCyc_GCIK_2043_MONOMER, MetaCyc_GCIK_2044_MONOMER, SRU_1571, MetaCyc_GCIK_2638_MONOMER, SRU_2207, MetaCyc_GCIK_3100_MONOMER, SRU_0775, SRU_1617, MetaCyc_GCIK_2458_MONOMER, SRU_1550, SRU_0093, SRU_1835, SRU_2373, SRU_1138, SRU_1027, MetaCyc_GCIK_2877_MONOMER, SRU_0020, MetaCyc_GCIK_2202_MONOMER, SRU_1618, MetaCyc_GCIK_2203_MONOMER, SRU_2405, SRU_1603, SRU_1969, SRU_1970, SRU_1971, MetaCyc_GCIK_2629_MONOMER, MetaCyc_GCIK_3099_MONOMER, MetaCyc_GCIK_2916_MONOMER